Path2Models BMID000000142114: Pantothenate and CoA biosynthesis
Organism: Mycoplasma gallisepticum (strain F)
2 reactions and 2 genes.
The model assigns no subsystems; reactions are grouped by the KEGG pathway of their KEGG reaction, so a group may be only a fragment of its pathway. Arrows are two-way because the pipeline did not curate directions.

reaction | equation | compartment | EC | gene rule | PMID
ATP:dephospho-CoA 3'-phosphotransferase | H(+) + CoA + ADP <-> ATP + 3'-dephospho-CoA(2-) | intracellular | 2.7.1.24 | MGF_4330 | -
CoA:apo-[acyl-carrier-protein] pantetheinephosphotransferase | CoA + apo-[acyl-carrier protein] <-> adenosine 3',5'-bisphosphate + holo-[acyl-carrier protein] | intracellular | 2.7.8.-, 2.7.8.7 | MGF_3098 | -

Genes: MGF_4330, MGF_3098